SRR9220802.asm1 (Gibbons-Lab/2021_microbiome_course_data): Exchange and demand reactions
Organism: an organism or community that the file does not name
246 reactions.

Boundary reactions, cytosol, leaves the system: 2-Octaprenyl-6-hydroxyphenol; P-Cresol; Aminoacetaldehyde; Lipoate (protein bound); (2R,4S)-2-methyl-2,3,3,4-tetrahydroxytetrahydrofuran.
Boundary reactions, extracellular space, both ways: (R)-Propane-1,2-diol; (S)-Propane-1,2-diol; 2,5-diketo-D-gluconate; 2-Dehydro-3-deoxy-D-gluconate; N 2 methyl 3 5 dinitrophenyl 4 methyl 3 5 dinitroaniline; 2 methylpropanoic acid; 2-Phosphoglycolate; 3,4-Dihydroxybenzoate; N N bis 3 5 dinitrotolyl amine; 3 AMP; 3 CMP; Guanosine 3 phosphate; 3 methylbutanoic acid; 3-Oxoadipate; 3 UMP; 4-Aminobutanoate; 4-Amino-5-hydroxymethyl-2-methylpyrimidine; 4-Hydroxy-benzyl alcohol; 4-Hydroxybenzoate; Trans 4 Hydroxy L proline; 4 Oxopentanoate; 5-Dehydro-D-gluconate; 5'-deoxyribose; L-alanine-L-glutamate; Alpha L Arabinan; L-Cysteate; 3 Hydroxy 4Z decenic acid; 3 hydroxyoctanoic acid; 3 Hydroxypentanoic acid; D-Arabitol; L Arabinitol; Acetoacetate; Acetaldehyde; N-Acetyl-D-glucosamine; N-Acetyl-D-mannosamine; N-Acetylneuraminate; R Acetoin; Acetamide; Adenine; 2-Oxoglutarate; Beta-Alanine; Ala L asp L; Ala L glu L; D-Alanine; L-Alanine; D-Alanyl-D-alanine; AMP; N-Acetyl-D-glucosamine(anhydrous)N-Acetylmuramic acid; L-Arabinose; Alpha-L-Arabinan (3 subunits); Arbutin 6-phosphate; Arbutin; L-Arginine; L-Ascorbate; L-Asparagine; L-Aspartate; Biotin; Benzoate; Benzaldehyde; Benzyl alcohol; Calcium; Cellobiose; Cys Gly; Choline; N,N'-diacetylchitobiose; Citrate; Chloride; CMP; CO2; Carbon monoxide; Coenzyme A; Co2+; Creatine cytosol; L-Carnitine; Creatinine; Cytosine; Copper; L-Cysteine; Dextrin; Deoxyribose; 1-deoxy-D-xylulose; Enterochelin; Ethanolamine; Fe2+; Iron (Fe3+); Fe(III)dicitrate; Ferrypyoverdine P putida KT2440 specific; Fe-enterobactin; Folate; D-Fructose; L-fuculose; D-Glucose 1-phosphate; Sn-Glycero-3-phosphocholine; Sn-Glycero-3-phosphoethanolamine; Glycerophosphoglycerol; Sn-Glycero-3-phospho-1-inositol; Glycerophosphoserine; Beta D-Galactose; D-Galactose; Galactitol; D-Glucosamine; Glycolaldehyde; D-Glucose; Alpha D-glucose; D Gluconate; D-Gluconate; L-Glutamine; L-Glutamate; Beta-1,3/1,4-glucan (Barley, n=4, Glc beta1->3,4 Glc); Beta-1,3/1,4-glucan (Barley, n=6, Glc beta1->3,4 Glc); Glutarate; Gly asn L; Gly asp L; Glycine; Gly glu L; Gly pro L C7H12N2O3; D-Glyceraldehyde; Glycine betaine; Glycerol 2-phosphate; Glycerol 3-phosphate; Glycerol; Glycolate; GMP; Guanosine; Reduced glutathione; Guanine; H2O; Hydrogen sulfide; H+; Bicarbonate; L-Histidine; Hexanoate (n-C6:0); Hypoxanthine; Isobutanol; L-Idonate; L-Isoleucine; Myo-Inositol; Iron bound extracellular staphyloferrin A; Iron bound extracellular staphyloferrin B; Potassium; Lactose; L-Leucine; Lipoate; Laminaribiose; L-Lysine; D-Malate; L-Malate; Maltose; Maltoheptaose; Maltohexaose.
Boundary reactions, extracellular space, both ways: Maltotriose; Maltotetraose; D-Mannose; Mannobiose (beta-1,4); Melibiose; Methanol; Met L ala L C8H16N2O3S; D-Methionine; L-Methionine; L methionine R oxide; L Methionine S oxide; L-methionine-R-sulfoxide; L-Methionine Sulfoxide; Magnesium; S-Methyl-L-methionine; Manganese; D-Mannitol; Molybdate; Methanesulfonate; Ammonium; NMN; Nitrite; Nitrate; O2; Octadecenoate (n-C18:1); Ornithine; Phenylacetaldehyde; Phenylethyl alcohol; Phenethylamine; L-Phenylalanine; Protoheme; Phosphate; (R)-Pantothenate; Propionate (n-C3:0); Propanoyl phosphate; Diphosphate; Phosphonate; L-Proline; Proline-histidine-glutamine tripeptide; O-Phospho-L-serine; Putrescine; Pyoverdine P putida specific; Pyruvate; Alpha-D-Ribose 5-phosphate; Raffinose; Ribitol; D-Ribose; Riboflavin C17H20N4O6; L-Rhamnose; Sulfur; Salmochelin-S4; Salmochelin-S4-Fe-III; D-Sorbitol; Selenate; D-Serine; L-Serine; Serine-glutamine-glycine tripeptide; Shikimate; Selenite; Sulfite; Sulfate; Spermidine; Staphyloferrin A; Staphyloferrin B; Succinate; Sucrose; L-tartrate; Taurine; Tetrathionate; Thiamin; L-Threonine; L-Threonine O-3-phosphate; 2 4 6 Trinitrotoluene; Trehalose; L-Tryptophan; Thiosulfate; L-Tyrosine; Undecaprenyl diphosphate; Undecaprenyl phosphate; UMP; Uracil; Urate; Urea; Uridine; L-Valine; Xanthine; Xylotriose; D-Xylose; Xylan (4 backbone units, 1 glcur side chain); Xylobiose; Zinc.